A KEGG organism pathway
Organism: Buchnera aphidicola TLW03 (Acyrthosiphon pisum) (Prokaryotes > Bacteria > Enterobacteria > Buchnera)
Derived from the reference map by orthology, which does not show that the pathway is active here.

Reactions:
* 10-Formyltetrahydrofolate => 5,10-Methenyltetrahydrofolate. 5,10-Methenyltetrahydrofolate + H2O <=> 10-Formyltetrahydrofolate + H+ (R01655, EC 3.5.4.9). Catalysed by methylenetetrahydrofolate dehydrogenase (NADP+) / methenyltetrahydrofolate cyclohydrolase: CWQ_02605.
* 5,10-Methenyltetrahydrofolate => 5,10-Methylenetetrahydrofolate. 5,10-Methylenetetrahydrofolate + NADP+ <=> 5,10-Methenyltetrahydrofolate + NADPH (R01220, EC 1.5.1.5). Catalysed by methylenetetrahydrofolate dehydrogenase (NADP+) / methenyltetrahydrofolate cyclohydrolase: CWQ_02605.
* 5,10-Methylenetetrahydrofolate => 5-Methyltetrahydrofolate. 5-Methyltetrahydrofolate + NAD+ <=> 5,10-Methylenetetrahydrofolate + NADH + H+ (R07168, EC 1.5.1.54). Catalysed by methylenetetrahydrofolate reductase (NADH): metF (CWQ_00230).
* Acetyl phosphate <=> Acetate. ATP + Acetate <=> ADP + Acetyl phosphate (R00315, EC 2.7.2.1). Catalysed by acetate kinase: CWQ_00930.

Name of this pathway: Carbon fixation pathways in prokaryotes - Buchnera aphidicola TLW03 (Acyrthosiphon pisum)
KEGG pathway bup00720
Class: Metabolism > Energy metabolism
